KBase model GCF_000317675.1: Alternate Carbon Metabolism
Organism: Cyanobacterium aponinum PCC 10605
4 reactions and 4 genes.
The model file names no subsystems; reactions are grouped by the subsystem or pathway that their identifiers have in BiGG, VMH, KEGG or MetaCyc, so a group may be only a fragment of its pathway.

1. Glycolate oxidase
   Glycolate + Ubiquinone-8 <=> Glyoxalate + Ubiquinol-8  (cytosol)
   Genes: CYAN10605_RS16915 and CYAN10605_RS00080 and CYAN10605_RS06400

2. Glycolate oxidase
   Glycolate + Menaquinone 8 => Glyoxalate + Menaquinol 8  (cytosol)
   Genes: CYAN10605_RS16915 and CYAN10605_RS06400 and CYAN10605_RS00080

3. Glycolate oxidase
   Glycolate + 2-Demethylmenaquinone 8 => Glyoxalate + 2-Demethylmenaquinol 8  (cytosol)
   Genes: CYAN10605_RS16915 and CYAN10605_RS00080 and CYAN10605_RS06400

4. Amylomaltase (maltohexaose), EC 2.4.1.25
   Maltose + Maltohexaose <=> D-Glucose + Maltoheptaose  (cytosol)
   Genes: CYAN10605_RS11330

Genes: CYAN10605_RS16915, CYAN10605_RS00080, CYAN10605_RS06400, CYAN10605_RS11330